Lactobacillus parabuchneri strain FAM21731 (Tjmoutinho/Lactobacillus): Pantothenate and CoA biosynthesis
Organism: Lentilactobacillus parabuchneri
11 reactions and 9 genes.
The model file names no subsystems; reactions are grouped by the subsystem or pathway that their identifiers have in BiGG, VMH, KEGG or MetaCyc, so a group may be only a fragment of its pathway.

reaction | equation | compartment | EC | gene rule | PMID
CoA:apo-[acyl-carrier-protein] pantetheinephosphotransferase | CoA + apo-ACP ⇌ Adenosine 3-5-bisphosphate + ACP | cytosol | 2.7.8.-, 2.7.8.7 | 152331_._16_._peg_._1490 | -
ATP:pantothenate 4'-phosphotransferase | ATP + PAN ⇌ ADP + H+ + 4-phosphopantothenate | cytosol | 2.7.1.33 | 152331_._16_._peg_._1560 or 152331_._16_._peg_._1560 | -
(R)-4'-Phosphopantothenate:L-cysteine ligase | CTP + L-Cysteine + 4-phosphopantothenate → PPi + CMP + 2 H+ + (R)-4'-Phosphopantothenoyl-L-cysteine | cytosol | 6.3.2.5 | 152331_._16_._peg_._2245 | -
ATP:pantothenate 4'-phosphotransferase | ATP + N-Pantothenoylcysteine ⇌ ADP + H+ + (R)-4'-Phosphopantothenoyl-L-cysteine | cytosol | 2.7.1.33 | 152331_._16_._peg_._1560 | -
N-[(R)-4'-Phosphopantothenoyl]-L-cysteine carboxy-lyase | H+ + (R)-4'-Phosphopantothenoyl-L-cysteine → CO2 + Phosphopantetheine | cytosol | 4.1.1.36 | 152331_._16_._peg_._2245 and 152331_._16_._peg_._2245 | -
ATP:pantetheine-4'-phosphate adenylyltransferase | ATP + Phosphopantetheine ⇌ PPi + Dephospho-CoA | cytosol | 2.7.7.3 | 152331_._16_._peg_._152 | -
ATP:dephospho-CoA 3'-phosphotransferase | ATP + Dephospho-CoA → ADP + CoA + H+ | cytosol | 2.7.1.24 | 152331_._16_._peg_._2174 | -
ATP:pantothenate 4'-phosphotransferase | ATP + Pantetheine ⇌ ADP + H+ + Phosphopantetheine | cytosol | 2.7.1.33, 2.7.1.34 | 152331_._16_._peg_._1560 | -
(R)-4'-Phosphopantothenate:L-cysteine ligase | ATP + L-Cysteine + 4-phosphopantothenate → PPi + AMP + 2 H+ + (R)-4'-Phosphopantothenoyl-L-cysteine | cytosol | 6.3.2.5, 6.3.2.51 | 152331_._16_._peg_._2245 | -
(R)-Pantoate:NADP+ 2-oxidoreductase | NADP + Pantoate ⇌ NADPH + H+ + 2-Dehydropantoate | cytosol | 1.1.1.169 | (152331_._16_._peg_._1056 or 152331_._16_._peg_._1294 or 152331_._16_._peg_._752) or (152331_._16_._peg_._1056 or 152331_._16_._peg_._1294 or 152331_._16_._peg_._752) | -
5,10-Methylenetetrahydrofolate:3-methyl-2-oxobutanoate hydroxymethyltransferase | H2O + 3-Methyl-2-oxobutanoate + 5-10-Methylenetetrahydrofolate ⇌ Tetrahydrofolate + 2-Dehydropantoate | cytosol | 2.1.2.11 | 152331_._16_._peg_._550 | -